Glucosinolate biosynthesis in Aliarcobacter butzleri RM4018
Subsystem of 367737.6 (emmamglass/PATHGENN), a genome-scale metabolic model of Aliarcobacter butzleri RM4018. It holds 6 reactions and 1 gene.
The model file names no subsystems; reactions are grouped by the subsystem or pathway that their identifiers have in BiGG, VMH, KEGG or MetaCyc, so a group may be only a fragment of its pathway.
The model names genes by KEGG entries, such as abu:Abu_0079. These are probably homologs, not this organism's own genes.

reaction | equation | compartment | EC | gene rule | PMID
2-(2'-methylthio)ethylmalate hydroxymutase | 2-(2'-Methylthio)ethylmalate ⇌ 3-(2'-Methylthio)ethylmalate | cytosol | 5.4.4.- | abu:Abu_0079 | -
2-(3'-methylthio)heptylmalate hydroxymutase | 2-(7'-Methylthio)heptylmalate ⇌ 3-(7'-Methylthio)heptylmalate | cytosol | 5.4.4.- | abu:Abu_0079 | -
2-(3'-methylthio)butylmalate hydroxymutase | 2-(4'-Methylthio)butylmalate ⇌ 3-(4'-Methylthio)butylmalate | cytosol | 5.4.4.- | abu:Abu_0079 | -
2-(3'-methylthio)pentylmalate hydroxymutase | 2-(5'-Methylthio)pentylmalate ⇌ 3-(5'-Methylthio)pentylmalate | cytosol | 5.4.4.- | abu:Abu_0079 | -
2-(3'-methylthio)hexylmalate hydroxymutase | 2-(6'-Methylthio)hexylmalate ⇌ 3-(6'-Methylthio)hexylmalate | cytosol | 5.4.4.- | abu:Abu_0079 | -
2-(3'-methylthio)propylmalate hydroxymutase | 2-(3'-Methylthio)propylmalate ⇌ 3-(3'-Methylthio)propylmalate | cytosol | 5.4.4.- | abu:Abu_0079 | -